EMBL GEMs Rothia dentocariosa ATCC 17931: Glutamate metabolism
Organism: Rothia dentocariosa ATCC 17931
3 reactions and 5 genes.
The model file names no subsystems; reactions are grouped by the subsystem or pathway that their identifiers have in BiGG, VMH, KEGG or MetaCyc, so a group may be only a fragment of its pathway.

1. Glutamine synthetase, EC 6.3.1.2
   ATP + L-Glutamate + Ammonium => ADP + L-Glutamine + H+ + Phosphate  (cytosol)
   Genes: glnA

2. Glutaminase, EC 6.3.5.5
   L-Glutamine + H2O => L-Glutamate + Ammonium  (cytosol)
   Genes: HMPREF0733_RS03225 or HMPREF0733_RS03805 or HMPREF0733_RS09880

3. Glutamate dehydrogenase  NAD, EC 1.4.1.4
   L-Glutamate + H2O + NAD+ => 2-Oxoglutarate + H+ + NADH + Ammonium  (cytosol)
   Genes: WP_013398087.1

Genes: glnA, WP_013398087.1, HMPREF0733_RS03225, HMPREF0733_RS03805, HMPREF0733_RS09880